drosopterin and aurodrosopterin biosynthesis in an organism or community that the file does not name
Subsystem of miBC2022_Anaerotardibacter_muris_CLA_AA_M13-draft (thh32/MiMiC2), a genome-scale metabolic model of an organism or community that the file does not name. It holds 5 reactions and 1 gene.

reaction | equation | compartment | EC | gene rule | PMID
rxn00299_c0: GTP 7,8-8,9-dihydrolase | H2O + GTP → 2 H+ + Formate + 7,8-Dihydroneopterin 3'-triphosphate | cytosol | 3.5.4.16 | NODE_5_length_169996_cov_67.907809_53713_53159 | -
rxn03419_c0: formamidopyrimidine nucleoside triphosphate amidohydrolase | H2O + Formamidopyrimidine nucleoside triphosphate ⇌ H+ + Formate + 2,5-Diaminopyrimidine nucleoside triphosphate | cytosol | 3.5.4.16 | NODE_5_length_169996_cov_67.907809_53713_53159 | -
rxn03421_c0: 2,5-Diaminopyrimidine nucleoside triphosphate mutase | 2,5-Diaminopyrimidine nucleoside triphosphate ⇌ 2,5-Diamino-6-(5'-triphosphoryl-3',4'-trihydroxy-2'-oxopentyl)- amino-4-oxopyrimidine | cytosol | 3.5.4.16 | NODE_5_length_169996_cov_67.907809_53713_53159 | -
rxn03174_c0: 2-Amino-4-hydroxy-6-(erythro-1,2,3-trihydroxypropyl) dihydropteridine triphosphate hydrolase | 2,5-Diamino-6-(5'-triphosphoryl-3',4'-trihydroxy-2'-oxopentyl)- amino-4-oxopyrimidine → H2O + 7,8-Dihydroneopterin 3'-triphosphate | cytosol | 3.5.4.16 | NODE_5_length_169996_cov_67.907809_53713_53159 | -
rxn00302_c0: GTP 8,9-hydrolase | H2O + GTP → H+ + Formamidopyrimidine nucleoside triphosphate | cytosol | 3.5.4.16 | NODE_5_length_169996_cov_67.907809_53713_53159 | -